# Sulfur metabolism - Chlamydia trachomatis E/SotonE4
KEGG pathway ctre00920
Organism: Chlamydia trachomatis E/SotonE4 (Prokaryotes > Bacteria > Chlamydiota > Chlamydia)
The steps and any description are KEGG's general ones. This genome's genes are matched to them by orthology.
Class: Metabolism > Energy metabolism

[Reactions]
* Sulfite <=> Hydrogen sulfide. Hydrogen sulfide + 3 NADP+ + 3 H2O <=> Sulfite + 3 NADPH + 3 H+ (R00858, EC 1.8.1.2). Catalysed by sulfite reductase (NADPH) flavoprotein alpha-component: SOTONE4_00459.
* 3'-Phosphoadenylyl sulfate => Adenylyl sulfate. 3'-Phosphoadenylyl sulfate + H2O <=> Adenylyl sulfate + Orthophosphate (R00508, EC 3.1.3.7). Catalysed by 3'(2'), 5'-bisphosphate nucleotidase: SOTONE4_00826.
